One subsystem of Escherichia_coli_str__K-12_substr__MG1655_SEED_model (cdanielmachado/carveme_paper), a genome-scale metabolic model of Escherichia coli: 15 reactions and 12 genes.
The model file names no subsystems; reactions are grouped by the subsystem or pathway that their identifiers have in BiGG, VMH, KEGG or MetaCyc, so a group may be only a fragment of its pathway.

- H2O + Pantetheine <=> PAN + Cysteamine in the cytosol_0. pantetheine amidohydrolase (EC 3.5.1.92), encoded by astE.
- ATP + PAN <=> ADP + H+ + 4-phosphopantothenate in the cytosol_0. ATP:pantothenate 4'-phosphotransferase (EC 2.7.1.33), encoded by coaA or coaA.
- CTP + L-Cysteine + 4-phosphopantothenate => PPi + CMP + 2 H+ + (R)-4'-Phosphopantothenoyl-L-cysteine in the cytosol_0. 4 Phosphopantothenate L cysteine ligase (EC 6.3.2.5), encoded by dfp.
- ATP + N-Pantothenoylcysteine <=> ADP + H+ + (R)-4'-Phosphopantothenoyl-L-cysteine in the cytosol_0. ATP:pantothenate 4'-phosphotransferase (EC 2.7.1.33), encoded by coaA.
- H+ + (R)-4'-Phosphopantothenoyl-L-cysteine => CO2 + Phosphopantetheine in the cytosol_0. N-[(R)-4'-Phosphopantothenoyl]-L-cysteine carboxy-lyase (EC 4.1.1.36), encoded by dfp and dfp.
- ATP + Phosphopantetheine <=> PPi + Dephospho-CoA in the cytosol_0. ATP:pantetheine-4'-phosphate adenylyltransferase (EC 2.7.7.3), encoded by coaD.
- ATP + Dephospho-CoA => ADP + CoA + H+ in the cytosol_0. ATP:dephospho-CoA 3'-phosphotransferase (EC 2.7.1.24), encoded by coaE.
- ATP + Pantetheine <=> ADP + H+ + Phosphopantetheine in the cytosol_0. ATP:pantothenate 4'-phosphotransferase (EC 2.7.1.33, 2.7.1.34), encoded by coaA.
- ATP + L-Cysteine + 4-phosphopantothenate => PPi + AMP + 2 H+ + (R)-4'-Phosphopantothenoyl-L-cysteine in the cytosol_0. 4 Phosphopantothenate L cysteine ligase (EC 6.3.2.5, 6.3.2.51), encoded by dfp.
- NADP + Pantoate <=> NADPH + H+ + 2-Dehydropantoate in the cytosol_0. Pantoate NADP plus 2 oxidoreductase (EC 1.1.1.169), encoded by ilvC or panE or panE.
- H2O + 3-Methyl-2-oxobutanoate + 5-10-Methylenetetrahydrofolate <=> Tetrahydrofolate + 2-Dehydropantoate in the cytosol_0. 5 10 Methylenetetrahydrofolate 3 methyl 2 oxobutanoate hydroxymethyltransferase (EC 2.1.2.11), encoded by panB or purH.
- NADPH + H+ + ALCTT <=> NADP + 2,3-Dihydroxy-isovalerate in the cytosol_0. 2,3-Dihydroxy-3-methylbutanoate:NADP+ oxidoreductase (isomerizing) (EC 1.1.1.86), encoded by ilvC or ilvC.
- 2,3-Dihydroxy-isovalerate => H2O + 3-Methyl-2-oxobutanoate in the cytosol_0. 2,3-Dihydroxy-3-methylbutanoate hydro-lyase (EC 4.2.1.9), encoded by ilvD.
- H2O + ACP => 2 H+ + Phosphopantetheine + apo-ACP in the cytosol_0. [Acyl-carrier-protein] 4'-pantetheine-phosphohydrolase (EC 3.1.4.14), encoded by acpH.
- CoA + apo-ACP <=> Adenosine 3-5-bisphosphate + ACP in the cytosol_0. CoA:apo-[acyl-carrier-protein] pantetheinephosphotransferase (EC 2.7.8.-, 2.7.8.7), encoded by acpS.

Genes: dfp, ilvD, coaE, coaD, acpH, acpS, coaA, astE, ilvC, panE, panB, purH

Subsystem: Pantothenate and CoA biosynthesis